CACIA_model_kbase (C-CoMP-STC/GEM-utilities): Glycolysis / Gluconeogenesis
Organism: an organism or community that the file does not name
21 reactions and 44 genes.
The model file names no subsystems; reactions are grouped by the subsystem or pathway that their identifiers have in BiGG, VMH, KEGG or MetaCyc, so a group may be only a fragment of its pathway.

- 2-Phospho-D-glycerate ⇌ H2O + Phosphoenolpyruvate in the cytosol. 2-Phospho-D-glycerate hydro-lyase (EC 4.2.1.11), encoded by kb|g.220339.CDS.2200.
- ATP + Pyruvate ⇌ Phosphoenolpyruvate + ADP in the cytosol. ATP:pyruvate O2-phosphotransferase (EC 2.7.1.40), encoded by kb|g.220339.CDS.3811.
- H+ + ATP + Oxaloacetate ⇌ CO2 + Phosphoenolpyruvate + ADP in the cytosol. ATP:oxaloacetate carboxy-lyase (transphosphorylating) (EC 4.1.1.49), encoded by kb|g.220339.CDS.896.
- Glucose-1-phosphate ⇌ D-glucose-6-phosphate in the cytosol. alpha-D-Glucose 1-phosphate 1,6-phosphomutase (EC 5.4.2.2, 5.4.2.5), encoded by kb|g.220339.CDS.3487.
- D-glucose-6-phosphate ⇌ D-fructose-6-phosphate in the cytosol. D-Glucose-6-phosphate ketol-isomerase (EC 5.3.1.9), encoded by kb|g.220339.CDS.1181.
- beta-D-Glucose 6-phosphate ⇌ D-fructose-6-phosphate in the cytosol. beta-D-Glucose 6-phosphate ketol-isomerase (EC 5.3.1.9), encoded by kb|g.220339.CDS.1181.
- D-glucose-6-phosphate ⇌ beta-D-Glucose 6-phosphate in the cytosol. alpha-D-Glucose 6-phosphate ketol-isomerase (EC 5.1.3.15, 5.3.1.9), encoded by kb|g.220339.CDS.1181.
- ATP + beta-D-Glucose ⇌ beta-D-Glucose 6-phosphate + ADP in the cytosol. ATP:D-glucose 6-phosphotransferase (EC 2.7.1.2, 2.7.1.1), encoded by kb|g.220339.CDS.3760.
- D-Glucose ⇌ beta-D-Glucose in the cytosol. alpha-D-Glucose 1-epimerase (EC 5.1.3.3), encoded by kb|g.220339.CDS.3509 and kb|g.220339.CDS.2433.
- ADPglucose + glycogen(n-1) ⇌ ADP + Glycogen in the cytosol. glycogen synthase (ADPGlc) (EC 2.4.1.21), encoded by kb|g.220339.CDS.3485.
- Glyceraldehyde3-phosphate + NADP + Phosphate ⇌ 1,3-Bisphospho-D-glycerate + NADPH in the cytosol. D-Glyceraldehyde-3-phosphate:NADP+ oxidoreductase(phosphorylating) (EC 1.2.1.59, 1.2.1.13), encoded by kb|g.220339.CDS.2781 and kb|g.220339.CDS.2666.
- Glyceraldehyde3-phosphate + Phosphate + NAD ⇌ NADH + 1,3-Bisphospho-D-glycerate in the cytosol. D-Glyceraldehyde-3-phosphate:NAD+ oxidoreductase(phosphorylating) (EC 1.2.1.12, 1.2.1.59), encoded by kb|g.220339.CDS.3521 and kb|g.220339.CDS.29 and kb|g.220339.CDS.2666 and kb|g.220339.CDS.2781 and kb|g.220339.CDS.2003.
- H+ + ATP + 3-Phosphoglycerate ⇌ ADP + 1,3-Bisphospho-D-glycerate in the cytosol. ATP:3-phospho-D-glycerate 1-phosphotransferase (EC 2.7.2.3), encoded by kb|g.220339.CDS.2209.
- 2-Hydroxyethyl-ThPP + CO2 ⇌ H+ + Pyruvate + TPP in the cytosol. pyruvate:thiamin diphosphate acetaldehydetransferase (EC 1.2.4.1, 2.2.1.6, 4.1.1.1), encoded by (kb|g.220339.CDS.3544 and kb|g.220339.CDS.3543 and kb|g.220339.CDS.2660 and kb|g.220339.CDS.165) or (kb|g.220339.CDS.2216 and kb|g.220339.CDS.216 and kb|g.220339.CDS.2924).
- Lipoamide + 2-Hydroxyethyl-ThPP ⇌ S-Acetyldihydrolipoamide + TPP in the cytosol. 2-(alpha-Hydroxyethyl)thiamine diphosphate:lipoamide (EC 1.2.4.1), encoded by kb|g.220339.CDS.2216 and kb|g.220339.CDS.216 and kb|g.220339.CDS.2924.
- Dihydrolipoamide + Acetyl-CoA ⇌ CoA + S-Acetyldihydrolipoamide in the cytosol. acetyl-CoA:enzyme N6-(dihydrolipoyl)lysine S-acetyltransferase (EC 2.3.1.12), encoded by kb|g.220339.CDS.1288 and kb|g.220339.CDS.1645.
- Ethanol + NAD ⇌ H+ + NADH + Acetaldehyde in the cytosol. Ethanol:NAD+ oxidoreductase (EC 1.1.1.1, 1.1.1.71), encoded by kb|g.220339.CDS.433 and kb|g.220339.CDS.2750 and kb|g.220339.CDS.2681 and kb|g.220339.CDS.331 and kb|g.220339.CDS.160.
- H2O + NAD + Acetaldehyde ⇌ 2 H+ + NADH + Acetate in the cytosol. Acetaldehyde:NAD+ oxidoreductase (EC 1.2.1.3, 1.2.1.5), encoded by kb|g.220339.CDS.3749 and kb|g.220339.CDS.1238 and kb|g.220339.CDS.159 and kb|g.220339.CDS.1677 and kb|g.220339.CDS.1237 and kb|g.220339.CDS.3653 and kb|g.220339.CDS.147 and kb|g.220339.CDS.2006 and kb|g.220339.CDS.3017.
- H+ + ATP + Acetate + CoA ⇌ AMP + PPi + Acetyl-CoA in the cytosol. Acetate:CoA ligase (AMP-forming) (EC 6.2.1.1), encoded by kb|g.220339.CDS.1833 and kb|g.220339.CDS.1091 and kb|g.220339.CDS.2222 and kb|g.220339.CDS.1169.
- 2-Phospho-D-glycerate ⇌ 3-Phosphoglycerate in the cytosol. 2-Phospho-D-glycerate 2,3-phosphomutase (EC 5.4.2.12, 5.4.2.1, 5.4.2.11), encoded by kb|g.220339.CDS.312.
- Glyceraldehyde3-phosphate ⇌ Glycerone-phosphate in the cytosol. D-Glyceraldehyde-3-phosphate ketol-isomerase (EC 5.3.1.1), encoded by kb|g.220339.CDS.2411.

Genes: kb|g.220339.CDS.2200, kb|g.220339.CDS.1181, kb|g.220339.CDS.3487, kb|g.220339.CDS.3509, kb|g.220339.CDS.2433, kb|g.220339.CDS.3749, kb|g.220339.CDS.1238, kb|g.220339.CDS.159, kb|g.220339.CDS.1677, kb|g.220339.CDS.1237, kb|g.220339.CDS.3653, kb|g.220339.CDS.147, kb|g.220339.CDS.2006, kb|g.220339.CDS.3017, kb|g.220339.CDS.3485, kb|g.220339.CDS.2781, kb|g.220339.CDS.2666, kb|g.220339.CDS.3544, kb|g.220339.CDS.3543, kb|g.220339.CDS.2660, kb|g.220339.CDS.165, kb|g.220339.CDS.2216, kb|g.220339.CDS.216, kb|g.220339.CDS.2924, kb|g.220339.CDS.3521, kb|g.220339.CDS.29, kb|g.220339.CDS.2003, kb|g.220339.CDS.1833, kb|g.220339.CDS.1091, kb|g.220339.CDS.2222, kb|g.220339.CDS.1169, kb|g.220339.CDS.3760, kb|g.220339.CDS.433, kb|g.220339.CDS.2750, kb|g.220339.CDS.2681, kb|g.220339.CDS.331, kb|g.220339.CDS.160, kb|g.220339.CDS.1288, kb|g.220339.CDS.1645, kb|g.220339.CDS.312, kb|g.220339.CDS.3811, kb|g.220339.CDS.896, kb|g.220339.CDS.2209, kb|g.220339.CDS.2411